One subsystem of Phenylobacterium-zucineum (paromita98/RECONSTRUCTION-OF-GENOME-SCALE-METABOLIC-MODEL), a genome-scale metabolic model of Phenylobacterium zucineum: 6 reactions and 3 genes.

reaction | equation | compartment | EC | gene rule | PMID
N2-Acetyl-L-ornithine amidohydrolase | H2O + N-Acetylornithine <=> Acetate + Ornithine | cytosol | 3.5.1.16 | - | -
N-acetyl-L-citrulline amidohydrolase | H2O + N-Acetyl-L-citrulline <=> Citrulline + Acetate | cytosol | 3.5.1.16 | - | -
N2-Acetyl-L-ornithine:2-oxoglutarate aminotransferase | 2-Oxoglutarate + N-Acetylornithine <=> L-Glutamate + 2-Acetamido-5-oxopentanoate | cytosol | 2.6.1.11, 2.6.1.69 | NC_011144_1_3362538_3361387 | -
Acetyl-CoA:L-glutamate N-acetyltransferase | L-Glutamate + Acetyl-CoA => H+ + CoA + N-Acetyl-L-glutamate | cytosol | 2.3.1.1 | NC_011144_1_841663_842886 | -
ATP:N-acetyl-L-glutamate 5-phosphotransferase | ATP + N-Acetyl-L-glutamate <=> ADP + n-acetylglutamyl-phosphate | cytosol | 2.7.2.8 | NC_011144_1_389732_388836 | -
N-acetyl-L-glutamate-5-semialdehyde:NADP+ 5-oxidoreductase (phosphrylating) | Phosphate + NADP + 2-Acetamido-5-oxopentanoate <=> H+ + NADPH + n-acetylglutamyl-phosphate | cytosol | 1.2.1.38 | - | -

Subsystem: L-ornithine biosynthesis I